# Biosynthesis of cofactors - Flavobacterium enshiense
KEGG pathway feh01240
Organism: Flavobacterium enshiense (Prokaryotes > Bacteria > Bacteroidota > Flavobacterium)
Projected from a reference pathway through KEGG orthologs, so not all of it need apply to this organism.
Class: Pathway map

Heme biosynthesis, plants and bacteria, glutamate => heme (module M00121, complete in this genome):
(1) L-Glutamate => L-Glutamyl-tRNA(Glu). tRNA(Glu) + L-Glutamate + ATP <=> L-Glutamyl-tRNA(Glu) + Diphosphate + AMP (R05578, EC 6.1.1.17). Catalysed by glutamyl-tRNA synthetase: gltX (LZF87_03165).
(2) L-Glutamyl-tRNA(Glu) => (S)-4-Amino-5-oxopentanoate. L-Glutamyl-tRNA(Glu) + NADPH + H+ <=> (S)-4-Amino-5-oxopentanoate + tRNA(Glu) + NADP+ (R04109, EC 1.2.1.70). Catalysed by glutamyl-tRNA reductase: hemA (LZF87_03750).
(3) (S)-4-Amino-5-oxopentanoate => 5-Aminolevulinate. 5-Aminolevulinate <=> (S)-4-Amino-5-oxopentanoate (R02272, EC 5.4.3.8). Catalysed by glutamate-1-semialdehyde 2,1-aminomutase: hemL (LZF87_00290).
(4) 5-Aminolevulinate => Porphobilinogen. 2 5-Aminolevulinate <=> Porphobilinogen + 2 H2O (R00036, EC 4.2.1.24). Catalysed by porphobilinogen synthase: hemB (LZF87_03725).
(5) Porphobilinogen => Hydroxymethylbilane. 4 Porphobilinogen + H2O <=> Hydroxymethylbilane + 4 Ammonia (R00084, EC 2.5.1.61). Catalysed by hydroxymethylbilane synthase: hemC (LZF87_03745).
(6) Hydroxymethylbilane => Uroporphyrinogen III. Hydroxymethylbilane <=> Uroporphyrinogen III + H2O (R03165, EC 4.2.1.75). Catalysed by uroporphyrinogen-III synthase: LZF87_03740, LZF87_04765.
(7) Uroporphyrinogen III => Coproporphyrinogen III. Uroporphyrinogen III <=> Coproporphyrinogen III + 4 CO2 (R03197, EC 4.1.1.37). Catalysed by uroporphyrinogen decarboxylase: hemE (LZF87_03735).
(8) Coproporphyrinogen III => Protoporphyrinogen IX. Coproporphyrinogen III + Oxygen <=> Protoporphyrinogen IX + 2 CO2 + 2 H2O (R03220, EC 1.3.3.3). Catalysed by coproporphyrinogen III oxidase: hemF (LZF87_03730). Alternatively: Coproporphyrinogen III + 2 S-Adenosyl-L-methionine <=> Protoporphyrinogen IX + 2 CO2 + 2 L-Methionine + 2 5'-Deoxyadenosine (R06895, EC 1.3.98.3). Catalysed by oxygen-independent coproporphyrinogen III oxidase: hemN (LZF87_08815).
(9) Protoporphyrinogen IX => Protoporphyrin. Protoporphyrinogen IX + 3 Acceptor <=> Protoporphyrin + 3 Reduced acceptor (R12605, EC 1.3.99.-). Catalysed by protoporphyrinogen IX oxidase: LZF87_03795.
(10) Protoporphyrin => Heme. Protoporphyrin + Fe2+ <=> Heme + 2 H+ (R00310, EC 4.98.1.1). Catalysed by protoporphyrin/coproporphyrin ferrochelatase: hemH (LZF87_03790).

Siroheme biosynthesis, glutamyl-tRNA => siroheme (module M00846, complete in this genome):
(1) L-Glutamyl-tRNA(Glu) => (S)-4-Amino-5-oxopentanoate. Reaction R04109 (hemA), as in step 2 of module M00121.
(2) (S)-4-Amino-5-oxopentanoate => 5-Aminolevulinate. Reaction R02272 (hemL), as in step 3 of module M00121.
(3) 5-Aminolevulinate => Porphobilinogen. Reaction R00036 (hemB), as in step 4 of module M00121.
(4) Porphobilinogen => Hydroxymethylbilane. Reaction R00084 (hemC), as in step 5 of module M00121.
(5) Hydroxymethylbilane => Uroporphyrinogen III. Reaction R03165 (LZF87_03740, LZF87_04765), as in step 6 of module M00121.
(6) Uroporphyrinogen III => Precorrin 2. 2 S-Adenosyl-L-methionine + Uroporphyrinogen III <=> 2 S-Adenosyl-L-homocysteine + Precorrin 2 (R03194, EC 2.1.1.107). Catalysed by uroporphyrin-III C-methyltransferase / precorrin-2 dehydrogenase / sirohydrochlorin ferrochelatase: cobA (LZF87_08690).
(7) Precorrin 2 => Sirohydrochlorin. Precorrin 2 + NAD+ <=> Sirohydrochlorin + NADH + H+ (R03947, EC 1.3.1.76). Catalysed by uroporphyrin-III C-methyltransferase / precorrin-2 dehydrogenase / sirohydrochlorin ferrochelatase: cobA.
(8) Sirohydrochlorin => Siroheme. Siroheme + 2 H+ <=> Fe2+ + Sirohydrochlorin (R02864, EC 4.99.1.4). Catalysed by uroporphyrin-III C-methyltransferase / precorrin-2 dehydrogenase / sirohydrochlorin ferrochelatase: cobA.

Pyrimidine ribonucleotide biosynthesis, UMP => UDP/UTP,CDP/CTP (module M00052, complete in this genome):
(1) UMP <=> UDP. ATP + UMP <=> ADP + UDP (R00158, EC 2.7.4.22). Catalysed by uridylate kinase: pyrH (LZF87_04695).
(2) UDP <=> UTP. ATP + UDP <=> ADP + UTP (R00156, EC 2.7.4.6). Catalysed by nucleoside-diphosphate kinase: LZF87_07440.
(3) UTP => CTP. ATP + UTP + Ammonia <=> ADP + Orthophosphate + CTP (R00571, EC 6.3.4.2). Catalysed by CTP synthase: LZF87_13565. Alternatively: ATP + UTP + L-Glutamine + H2O <=> ADP + Orthophosphate + CTP + L-Glutamate (R00573, EC 6.3.4.2). Catalysed by CTP synthase: LZF87_13565.
(4) CTP <=> CDP. ATP + CDP <=> ADP + CTP (R00570, EC 2.7.4.6). Catalysed by nucleoside-diphosphate kinase: LZF87_07440.

NAD biosynthesis, aspartate => quinolinate => NAD (module M00115, complete in this genome):
(1) L-Aspartate => Iminoaspartate. L-Aspartate + Oxygen <=> Iminoaspartate + Hydrogen peroxide (R00481, EC 1.4.3.16). Catalysed by L-aspartate oxidase: nadB (LZF87_00660).
(2) Iminoaspartate => Quinolinate. Quinolinate + 2 H2O + Orthophosphate <=> Iminoaspartate + Glycerone phosphate (R04292, EC 2.5.1.72). Catalysed by quinolinate synthase: nadA (LZF87_00655).
(3) Quinolinate => Nicotinate D-ribonucleotide. Nicotinate D-ribonucleotide + Diphosphate + CO2 <=> Quinolinate + 5-Phospho-alpha-D-ribose 1-diphosphate (R03348, EC 2.4.2.19). Catalysed by nicotinate-nucleotide pyrophosphorylase (carboxylating): nadC (LZF87_12380).
(4) Nicotinate D-ribonucleotide => Deamino-NAD+. ATP + Nicotinate D-ribonucleotide <=> Diphosphate + Deamino-NAD+ (R03005, EC 2.7.7.18). Catalysed by nicotinate-nucleotide adenylyltransferase: LZF87_02780.
(5) Deamino-NAD+ => NAD+. ATP + Deamino-NAD+ + Ammonia <=> AMP + Diphosphate + NAD+ (R00189, EC 6.3.1.5). Catalysed by NAD+ synthase: nadE (LZF87_01025).

Coenzyme A biosynthesis, pantothenate => CoA (module M00120, complete in this genome):
(1) Pantothenate => D-4'-Phosphopantothenate. ATP + Pantothenate <=> ADP + D-4'-Phosphopantothenate (R03018, EC 2.7.1.33). Catalysed by type III pantothenate kinase: LZF87_05145.
(2) D-4'-Phosphopantothenate => (R)-4'-Phosphopantothenoyl-L-cysteine. CTP + D-4'-Phosphopantothenate + L-Cysteine <=> CMP + Diphosphate + (R)-4'-Phosphopantothenoyl-L-cysteine (R04231, EC 6.3.2.5). Catalysed by phosphopantothenoylcysteine decarboxylase / phosphopantothenate---cysteine ligase: coaBC (LZF87_12280).
(3) (R)-4'-Phosphopantothenoyl-L-cysteine => Pantetheine 4'-phosphate. (R)-4'-Phosphopantothenoyl-L-cysteine <=> Pantetheine 4'-phosphate + CO2 (R03269, EC 4.1.1.36). Catalysed by phosphopantothenoylcysteine decarboxylase / phosphopantothenate---cysteine ligase: coaBC.
(4) Pantetheine 4'-phosphate => Dephospho-CoA. ATP + Pantetheine 4'-phosphate <=> Diphosphate + Dephospho-CoA (R03035, EC 2.7.7.3). Catalysed by pantetheine-phosphate adenylyltransferase: coaD (LZF87_08135).
(5) Dephospho-CoA => CoA. ATP + Dephospho-CoA <=> ADP + CoA (R00130, EC 2.7.1.24). Catalysed by dephospho-CoA kinase: coaE (LZF87_12250).

Biotin biosynthesis, pimeloyl-ACP/CoA => biotin (module M00123, complete in this genome):
(1) Pimeloyl-[acyl-carrier protein] => 8-Amino-7-oxononanoate. Pimeloyl-[acyl-carrier protein] + L-Alanine <=> 8-Amino-7-oxononanoate + Acyl-carrier protein + CO2 (R10124, EC 2.3.1.47). Catalysed by 8-amino-7-oxononanoate synthase: LZF87_02350.
(2) New starting compound: Pimeloyl-CoA => 8-Amino-7-oxononanoate. Pimeloyl-CoA + L-Alanine <=> 8-Amino-7-oxononanoate + CoA + CO2 (R03210, EC 2.3.1.47). Catalysed by 8-amino-7-oxononanoate synthase: LZF87_02350.
(3) 8-Amino-7-oxononanoate => 7,8-Diaminononanoate. S-Adenosyl-L-methionine + 8-Amino-7-oxononanoate <=> S-Adenosyl-4-methylthio-2-oxobutanoate + 7,8-Diaminononanoate (R03231, EC 2.6.1.62). Catalysed by adenosylmethionine---8-amino-7-oxononanoate aminotransferase: bioA (LZF87_02340).
(4) 7,8-Diaminononanoate => Dethiobiotin. ATP + 7,8-Diaminononanoate + CO2 <=> ADP + Orthophosphate + Dethiobiotin (R03182, EC 6.3.3.3). Catalysed by dethiobiotin synthetase: bioD (LZF87_02345).
(5) Dethiobiotin => Biotin. Dethiobiotin + Sulfur donor + 2 S-Adenosyl-L-methionine + 2 e- + 2 H+ <=> Biotin + 2 L-Methionine + 2 5'-Deoxyadenosine (R01078, EC 2.8.1.6). Catalysed by biotin synthase: bioB (LZF87_02325).

Adenine ribonucleotide biosynthesis, IMP => ADP,ATP (module M00049, complete in this genome):
(1) IMP => N6-(1,2-Dicarboxyethyl)-AMP. GTP + IMP + L-Aspartate <=> GDP + Orthophosphate + N6-(1,2-Dicarboxyethyl)-AMP (R01135, EC 6.3.4.4). Catalysed by adenylosuccinate synthase: LZF87_07780.
(2) N6-(1,2-Dicarboxyethyl)-AMP => AMP. N6-(1,2-Dicarboxyethyl)-AMP <=> Fumarate + AMP (R01083, EC 4.3.2.2). Catalysed by adenylosuccinate lyase: purB (LZF87_08215).
(3) AMP => ADP. ATP + AMP <=> 2 ADP (R00127, EC 2.7.4.3). Catalysed by adenylate kinase: LZF87_06080.
(4) ADP => ATP. ATP + NDP <=> ADP + Nucleoside triphosphate (R00331, EC 2.7.4.6). Catalysed by nucleoside-diphosphate kinase: LZF87_07440.

Lipoic acid biosynthesis, plants and bacteria, octanoyl-ACP => dihydrolipoyl-E2/H (module M00881, complete in this genome):
(1) Octanoyl-[acp] => [Lipoyl-carrier protein E2]-N6-octanoyl-L-lysine. Octanoyl-[acp] + Lipoyl-carrier protein E2 <=> [Lipoyl-carrier protein E2]-N6-octanoyl-L-lysine + Acyl-carrier protein (R12427, EC 2.3.1.181). Catalysed by lipoyl(octanoyl) transferase: lipB (LZF87_00265).
(2) [Lipoyl-carrier protein E2]-N6-octanoyl-L-lysine => Enzyme N6-(dihydrolipoyl)lysine. [Lipoyl-carrier protein E2]-N6-octanoyl-L-lysine + [Fe-S] cluster scaffold protein carrying a [4Fe-4S]2+ cluster + 2 S-Adenosyl-L-methionine + 2 Reduced [2Fe-2S] ferredoxin + 8 H+ <=> Enzyme N6-(dihydrolipoyl)lysine + [Fe-S] cluster scaffold protein + 2 Hydrogen sulfide + 4 Fe2+ + 2 L-Methionine + 2 5'-Deoxyadenosine + 2 Oxidized [2Fe-2S] ferredoxin (R12423, EC 2.8.1.8). Catalysed by lipoyl synthase: lipA (LZF87_06955).
(3) From the substrate of step 1: Octanoyl-[acp] => [Glycine cleavage system H]-N6-octanoyl-L-lysine. Octanoyl-[acp] + Glycine cleavage system H <=> [Glycine cleavage system H]-N6-octanoyl-L-lysine + Acyl-carrier protein (R12428, EC 2.3.1.181). Catalysed by lipoyl(octanoyl) transferase: lipB.
(4) [Glycine cleavage system H]-N6-octanoyl-L-lysine => Dihydrolipoylprotein. [Glycine cleavage system H]-N6-octanoyl-L-lysine + [Fe-S] cluster scaffold protein carrying a [4Fe-4S]2+ cluster + 2 S-Adenosyl-L-methionine + 2 Reduced [2Fe-2S] ferredoxin + 8 H+ <=> Dihydrolipoylprotein + [Fe-S] cluster scaffold protein + 2 Hydrogen sulfide + 4 Fe2+ + 2 L-Methionine + 2 5'-Deoxyadenosine + 2 Oxidized [2Fe-2S] ferredoxin (R12424, EC 2.8.1.8). Catalysed by lipoyl synthase: lipA.

Riboflavin biosynthesis, plants and bacteria, GTP => riboflavin/FMN/FAD (module M00125, partly present):
(1) GTP => 2,5-Diamino-6-(5-phospho-D-ribosylamino)pyrimidin-4(3H)-one. GTP + 4 H2O <=> Formate + 2,5-Diamino-6-(5-phospho-D-ribosylamino)pyrimidin-4(3H)-one + 2 Orthophosphate (R00425, EC 3.5.4.25). Catalysed by 3,4-dihydroxy 2-butanone 4-phosphate synthase / GTP cyclohydrolase II: ribB (LZF87_09330).
(2) 2,5-Diamino-6-(5-phospho-D-ribosylamino)pyrimidin-4(3H)-one => 5-Amino-6-(5'-phosphoribosylamino)uracil. 2,5-Diamino-6-(5-phospho-D-ribosylamino)pyrimidin-4(3H)-one + H2O <=> 5-Amino-6-(5'-phosphoribosylamino)uracil + Ammonia (R03459, EC 3.5.4.26). Catalysed by diaminohydroxyphosphoribosylaminopyrimidine deaminase / 5-amino-6-(5-phosphoribosylamino)uracil reductase: ribD (LZF87_14685).
(3) 5-Amino-6-(5'-phosphoribosylamino)uracil => 5-Amino-6-(5'-phospho-D-ribitylamino)uracil. 5-Amino-6-(5'-phospho-D-ribitylamino)uracil + NADP+ <=> 5-Amino-6-(5'-phosphoribosylamino)uracil + NADPH + H+ (R03458, EC 1.1.1.193). Catalysed by diaminohydroxyphosphoribosylaminopyrimidine deaminase / 5-amino-6-(5-phosphoribosylamino)uracil reductase: ribD.
(4) 5-Amino-6-(5'-phospho-D-ribitylamino)uracil => 5-Amino-6-(1-D-ribitylamino)uracil. Reaction R07280. No gene is listed for this step.
(5) New starting compound: D-Ribulose 5-phosphate => L-3,4-Dihydroxybutan-2-one 4-phosphate. D-Ribulose 5-phosphate <=> L-3,4-Dihydroxybutan-2-one 4-phosphate + Formate (R07281, EC 4.1.99.12). Catalysed by 3,4-dihydroxy 2-butanone 4-phosphate synthase / GTP cyclohydrolase II: ribB.
(6) 5-Amino-6-(1-D-ribitylamino)uracil + L-3,4-Dihydroxybutan-2-one 4-phosphate => 6,7-Dimethyl-8-(D-ribityl)lumazine. 5-Amino-6-(1-D-ribitylamino)uracil + L-3,4-Dihydroxybutan-2-one 4-phosphate <=> 6,7-Dimethyl-8-(D-ribityl)lumazine + 2 H2O + Orthophosphate (R04457, EC 2.5.1.78). Catalysed by 6,7-dimethyl-8-ribityllumazine synthase: ribH (LZF87_07005).
(7) 6,7-Dimethyl-8-(D-ribityl)lumazine => Riboflavin. 2 6,7-Dimethyl-8-(D-ribityl)lumazine <=> Riboflavin + 5-Amino-6-(1-D-ribitylamino)uracil (R00066, EC 2.5.1.9). Catalysed by riboflavin synthase: LZF87_04165.
(8) Riboflavin => FMN. ATP + Riboflavin <=> ADP + FMN (R00549, EC 2.7.1.26). Catalysed by riboflavin kinase / FMN adenylyltransferase: LZF87_02440.
(9) FMN => FAD. ATP + FMN <=> Diphosphate + FAD (R00161, EC 2.7.7.2). Catalysed by riboflavin kinase / FMN adenylyltransferase: LZF87_02440.

Menaquinone biosynthesis, chorismate (+ polyprenyl-PP) => menaquinol (module M00116, partly present):
(1) Chorismate <=> Isochorismate. Reaction R01717. No gene is listed for this step.
(2) Isochorismate => 2-Succinyl-5-enolpyruvyl-6-hydroxy-3-cyclohexene-1-carboxylate. Isochorismate + 2-Oxoglutarate <=> 2-Succinyl-5-enolpyruvyl-6-hydroxy-3-cyclohexene-1-carboxylate + CO2 (R08165, EC 2.2.1.9). Catalysed by 2-succinyl-5-enolpyruvyl-6-hydroxy-3-cyclohexene-1-carboxylate synthase: menD (LZF87_13205).
(3) 2-Succinyl-5-enolpyruvyl-6-hydroxy-3-cyclohexene-1-carboxylate => (1R,6R)-6-Hydroxy-2-succinylcyclohexa-2,4-diene-1-carboxylate. Reaction R08166. No gene is listed for this step.
(4) (1R,6R)-6-Hydroxy-2-succinylcyclohexa-2,4-diene-1-carboxylate => 2-Succinylbenzoate. 2-Succinylbenzoate + H2O <=> (1R,6R)-6-Hydroxy-2-succinylcyclohexa-2,4-diene-1-carboxylate (R04031, EC 4.2.1.113). Catalysed by o-succinylbenzoate synthase: LZF87_13145.
(5) 2-Succinylbenzoate => 2-Succinylbenzoyl-CoA. ATP + 2-Succinylbenzoate + CoA <=> AMP + Diphosphate + 2-Succinylbenzoyl-CoA (R04030, EC 6.2.1.26). Catalysed by o-succinylbenzoate---CoA ligase: LZF87_09660.
(6) 2-Succinylbenzoyl-CoA => 1,4-Dihydroxy-2-naphthoyl-CoA. 2-Succinylbenzoyl-CoA <=> 1,4-Dihydroxy-2-naphthoyl-CoA + H2O (R07263, EC 4.1.3.36). Catalysed by naphthoate synthase: LZF87_13170.
(7) 1,4-Dihydroxy-2-naphthoyl-CoA => 1,4-Dihydroxy-2-naphthoate. 1,4-Dihydroxy-2-naphthoyl-CoA + H2O <=> 1,4-Dihydroxy-2-naphthoate + CoA (R07262, EC 3.1.2.28). Catalysed by 1,4-dihydroxy-2-naphthoyl-CoA hydrolase: LZF87_08490.
(8) 1,4-Dihydroxy-2-naphthoate + all-trans-Polyprenyl diphosphate => Demethylmenaquinol. all-trans-Polyprenyl diphosphate + 1,4-Dihydroxy-2-naphthoate <=> Demethylmenaquinol + Diphosphate + CO2 (R10757, EC 2.5.1.74). Catalysed by 1,4-dihydroxy-2-naphthoate polyprenyltransferase: menA (LZF87_13155).
(9) Demethylmenaquinol => Menaquinol. Demethylmenaquinol + S-Adenosyl-L-methionine <=> Menaquinol + S-Adenosyl-L-homocysteine (R09736, EC 2.1.1.163). Catalysed by demethylmenaquinone methyltransferase / 2-methoxy-6-polyprenyl-1,4-benzoquinol methylase: ubiE (LZF87_05310).

Cobalamin biosynthesis, cobyrinate a,c-diamide => cobalamin (module M00122, partly present):
(1) Cob(II)yrinate a,c diamide => Adenosyl cobyrinate a,c diamide. 2 ATP + 2 Cob(II)yrinate a,c diamide + [Reduced NADPH---hemoprotein reductase] <=> 2 Triphosphate + 2 Adenosyl cobyrinate a,c diamide + [Oxidized NADPH---hemoprotein reductase] (R12184, EC 2.5.1.17). Catalysed by cob(I)alamin adenosyltransferase: LZF87_07295.
(2) Adenosyl cobyrinate a,c diamide => Adenosyl cobyrinate hexaamide. Reaction R05225. No gene is listed for this step.
(3) Adenosyl cobyrinate hexaamide => Adenosyl cobinamide. Reaction R07302. No gene is listed for this step.
(4) Adenosyl cobinamide => Adenosyl cobinamide phosphate. Adenosyl cobinamide + ATP <=> Adenosyl cobinamide phosphate + ADP (R05221, EC 2.7.1.156). Catalysed by adenosylcobinamide kinase / adenosylcobinamide-phosphate guanylyltransferase: cobU (LZF87_14115). Alternatively: Adenosyl cobinamide + GTP <=> Adenosyl cobinamide phosphate + GDP (R06558, EC 2.7.1.156). Catalysed by adenosylcobinamide kinase / adenosylcobinamide-phosphate guanylyltransferase: cobU.
(5) Adenosyl cobinamide phosphate => Adenosine-GDP-cobinamide. Adenosyl cobinamide phosphate + GTP <=> Adenosine-GDP-cobinamide + Diphosphate (R05222, EC 2.7.7.62). Catalysed by adenosylcobinamide kinase / adenosylcobinamide-phosphate guanylyltransferase: cobU.
(6) New starting compound: Dimethylbenzimidazole => N1-(5-Phospho-alpha-D-ribosyl)-5,6-dimethylbenzimidazole. Nicotinate D-ribonucleotide + Dimethylbenzimidazole <=> Nicotinate + N1-(5-Phospho-alpha-D-ribosyl)-5,6-dimethylbenzimidazole + H+ (R04148, EC 2.4.2.21). Catalysed by nicotinate-nucleotide--dimethylbenzimidazole phosphoribosyltransferase: cobT (LZF87_14105).
(7) N1-(5-Phospho-alpha-D-ribosyl)-5,6-dimethylbenzimidazole => alpha-Ribazole. N1-(5-Phospho-alpha-D-ribosyl)-5,6-dimethylbenzimidazole + H2O <=> alpha-Ribazole + Orthophosphate (R04594, EC 3.1.3.73). Catalysed by alpha-ribazole phosphatase: cobC (LZF87_14095).
(8) Adenosine-GDP-cobinamide + alpha-Ribazole => Cobamide coenzyme. Cobamide coenzyme + GMP <=> Adenosine-GDP-cobinamide + alpha-Ribazole (R05223, EC 2.7.8.26). Catalysed by adenosylcobinamide-GDP ribazoletransferase: LZF87_14100.

Tetrahydrofolate biosynthesis, mediated by ribA and trpF, GTP => THF (module M00840, partly present):
(1) GTP => 2,5-Diamino-6-(5-phospho-D-ribosylamino)pyrimidin-4(3H)-one. Reaction R00425 (ribB), as in step 1 of module M00125.
(2) 2,5-Diamino-6-(5-phospho-D-ribosylamino)pyrimidin-4(3H)-one => Dihydroneopterin phosphate. Reaction R11072. No gene is listed for this step.
(3) Dihydroneopterin phosphate => 7,8-Dihydroneopterin. Reaction R04621. No gene is listed for this step.
(4) 7,8-Dihydroneopterin => 6-(Hydroxymethyl)-7,8-dihydropterin. 7,8-Dihydroneopterin <=> Glycolaldehyde + 6-(Hydroxymethyl)-7,8-dihydropterin (R03504, EC 4.1.2.25). Catalysed by 7,8-dihydroneopterin aldolase/epimerase/oxygenase: folB (LZF87_03205).
(5) 6-(Hydroxymethyl)-7,8-dihydropterin => 6-Hydroxymethyl-7,8-dihydropterin diphosphate. Reaction R03503. No gene is listed for this step.
(6) From the product of step 4: 6-(Hydroxymethyl)-7,8-dihydropterin => Dihydropteroate. 6-(Hydroxymethyl)-7,8-dihydropterin + 4-Aminobenzoate <=> Dihydropteroate + H2O (R03066, EC 2.5.1.15). Catalysed by dihydropteroate synthase: folP (LZF87_11275).
(7) From the product of step 5: 6-Hydroxymethyl-7,8-dihydropterin diphosphate => Dihydropteroate. 6-Hydroxymethyl-7,8-dihydropterin diphosphate + 4-Aminobenzoate <=> Diphosphate + Dihydropteroate (R03067, EC 2.5.1.15). Catalysed by dihydropteroate synthase: folP.
(8) Dihydropteroate => Dihydrofolate. ATP + Dihydropteroate + L-Glutamate <=> ADP + Orthophosphate + Dihydrofolate (R02237, EC 6.3.2.12, 6.3.2.17). Catalysed by dihydrofolate synthase / folylpolyglutamate synthase: LZF87_05755.
(9) Dihydrofolate <=> Tetrahydrofolate. Tetrahydrofolate + NAD+ <=> Dihydrofolate + NADH + H+ (R00936, EC 1.5.1.3). Catalysed by dihydrofolate reductase: LZF87_05320. Alternatively: Tetrahydrofolate + NADP+ <=> Dihydrofolate + NADPH + H+ (R00939, EC 1.5.1.3). Catalysed by dihydrofolate reductase: LZF87_05320.

NAD biosynthesis, tryptophan => quinolinate => NAD (module M00912, partly present):
(1) L-Tryptophan => L-Formylkynurenine. L-Tryptophan + Oxygen <=> L-Formylkynurenine (R00678, EC 1.13.11.11). Catalysed by tryptophan 2,3-dioxygenase: LZF87_02655.
(2) L-Formylkynurenine => L-Kynurenine. Reaction R01959. No gene is listed for this step.
(3) L-Kynurenine => 3-Hydroxy-L-kynurenine. L-Kynurenine + Oxygen + NADPH + H+ <=> 3-Hydroxy-L-kynurenine + NADP+ + H2O (R01960, EC 1.14.13.9). Catalysed by kynurenine 3-monooxygenase: LZF87_05585.
(4) 3-Hydroxy-L-kynurenine => 3-Hydroxyanthranilate. 3-Hydroxy-L-kynurenine + H2O <=> 3-Hydroxyanthranilate + L-Alanine (R02668, EC 3.7.1.3). Catalysed by kynureninase: kynU (LZF87_05575).
(5) 3-Hydroxyanthranilate => 2-Amino-3-carboxymuconate semialdehyde. 3-Hydroxyanthranilate + Oxygen <=> 2-Amino-3-carboxymuconate semialdehyde (R02665, EC 1.13.11.6). Catalysed by 3-hydroxyanthranilate 3,4-dioxygenase: LZF87_02925.
(6) 2-Amino-3-carboxymuconate semialdehyde => Quinolinate. Quinolinate + H2O <=> 2-Amino-3-carboxymuconate semialdehyde (R04293). Non-enzymatic.
(7) Quinolinate => Nicotinate D-ribonucleotide. Reaction R03348 (nadC), as in step 3 of module M00115.
(8) Nicotinate D-ribonucleotide => Deamino-NAD+. Reaction R03005 (LZF87_02780), as in step 4 of module M00115.
(9) Deamino-NAD+ => NAD+. Reaction R00189 (nadE), as in step 5 of module M00115.

Thiamine biosynthesis, prokaryotes, AIR (+ DXP/tyrosine) => TMP/TPP (module M00127, partly present):
(1) Sulfur-carrier protein => Adenylyl-[sulfur-carrier protein]. Reaction R07459. No gene is listed for this step.
(2) Adenylyl-[sulfur-carrier protein] => Thiocarboxy-[sulfur-carrier protein]. Reaction R07461. No gene is listed for this step.
(3) New starting compound: L-Tyrosine => Iminoglycine. L-Tyrosine + S-Adenosyl-L-methionine + Reduced acceptor <=> Iminoglycine + 4-Cresol + 5'-Deoxyadenosine + L-Methionine + Acceptor (R10246, EC 4.1.99.19). Catalysed by 2-iminoacetate synthase: thiH (LZF87_01815).
(4) 1-Deoxy-D-xylulose 5-phosphate + Iminoglycine + Thiocarboxy-[sulfur-carrier protein] => 2-[(2R,5Z)-2-Carboxy-4-methylthiazol-5(2H)-ylidene]ethyl phosphate. 1-Deoxy-D-xylulose 5-phosphate + Iminoglycine + Thiocarboxy-[sulfur-carrier protein] <=> 2-[(2R,5Z)-2-Carboxy-4-methylthiazol-5(2H)-ylidene]ethyl phosphate + Sulfur-carrier protein + 2 H2O (R10247, EC 2.8.1.10). Catalysed by thiazole synthase: LZF87_01810.
(5) 2-[(2R,5Z)-2-Carboxy-4-methylthiazol-5(2H)-ylidene]ethyl phosphate => 2-(2-Carboxy-4-methylthiazol-5-yl)ethyl phosphate. Reaction R09977. No gene is listed for this step.
(6) New starting compound: Aminoimidazole ribotide => 4-Amino-2-methyl-5-(phosphooxymethyl)pyrimidine. Aminoimidazole ribotide + S-Adenosyl-L-methionine <=> 4-Amino-2-methyl-5-(phosphooxymethyl)pyrimidine + 5'-Deoxyadenosine + L-Methionine + Formate + CO (R03472, EC 4.1.99.17). Catalysed by phosphomethylpyrimidine synthase: thiC (LZF87_01790).
(7) 4-Amino-2-methyl-5-(phosphooxymethyl)pyrimidine => 4-Amino-5-hydroxymethyl-2-methylpyrimidine diphosphate. ATP + 4-Amino-2-methyl-5-(phosphooxymethyl)pyrimidine <=> ADP + 4-Amino-5-hydroxymethyl-2-methylpyrimidine diphosphate (R04509, EC 2.7.4.7). Catalysed by hydroxymethylpyrimidine/phosphomethylpyrimidine kinase: LZF87_01800.
(8) 4-Amino-5-hydroxymethyl-2-methylpyrimidine diphosphate + 2-(2-Carboxy-4-methylthiazol-5-yl)ethyl phosphate => Thiamin monophosphate. 4-Amino-5-hydroxymethyl-2-methylpyrimidine diphosphate + 2-(2-Carboxy-4-methylthiazol-5-yl)ethyl phosphate <=> Thiamin monophosphate + Diphosphate + CO2 (R10712, EC 2.5.1.3). Catalysed by thiamine-phosphate pyrophosphorylase: LZF87_01795, LZF87_01805.
(9) Thiamin monophosphate => Thiamin diphosphate. ATP + Thiamin monophosphate <=> ADP + Thiamin diphosphate (R00617, EC 2.7.4.16). Catalysed by thiamine-monophosphate kinase: thiL (LZF87_04115).

De novo pyrimidine biosynthesis, glutamine (+ PRPP) => UMP (module M00051, partly present):
(1) L-Glutamine => Carbamoyl phosphate. 2 ATP + L-Glutamine + HCO3- + H2O <=> 2 ADP + Orthophosphate + L-Glutamate + Carbamoyl phosphate (R00575, EC 6.3.5.5). Catalysed by carbamoyl-phosphate synthase large subunit: carB (LZF87_14290); carbamoyl-phosphate synthase small subunit: carA (LZF87_06335).
(2) Carbamoyl phosphate => N-Carbamoyl-L-aspartate. Carbamoyl phosphate + L-Aspartate <=> Orthophosphate + N-Carbamoyl-L-aspartate (R01397, EC 2.1.3.2). Catalysed by aspartate carbamoyltransferase catalytic subunit: LZF87_10920.
(3) N-Carbamoyl-L-aspartate => (S)-Dihydroorotate. (S)-Dihydroorotate + H2O <=> N-Carbamoyl-L-aspartate (R01993, EC 3.5.2.3). Catalysed by dihydroorotase: LZF87_04780, LZF87_08365.
(4) (S)-Dihydroorotate => Orotate. (S)-Dihydroorotate + Quinone <=> Orotate + Hydroquinone (R01868, EC 1.3.5.2). Catalysed by dihydroorotate dehydrogenase: LZF87_08165.
(5) Orotate + 5-Phospho-alpha-D-ribose 1-diphosphate => Orotidine 5'-phosphate. Orotidine 5'-phosphate + Diphosphate <=> Orotate + 5-Phospho-alpha-D-ribose 1-diphosphate (R01870, EC 2.4.2.10). Catalysed by orotate phosphoribosyltransferase: pyrE (LZF87_08115).
(6) Orotidine 5'-phosphate => UMP. Orotidine 5'-phosphate <=> UMP + CO2 (R00965, EC 4.1.1.23). Catalysed by orotidine-5'-phosphate decarboxylase: pyrF (LZF87_13700).

Pimeloyl-ACP biosynthesis, BioC-BioH pathway, malonyl-ACP => pimeloyl-ACP (module M00572, partly present):
(1) Malonyl-[acyl-carrier protein] => Malonyl-[acp] methyl ester. Reaction R09543. No gene is listed for this step.
(2) Malonyl-[acp] methyl ester => 3-Ketoglutaryl-[acp] methyl ester. Malonyl-[acp] methyl ester + Malonyl-[acyl-carrier protein] <=> 3-Ketoglutaryl-[acp] methyl ester + CO2 + Acyl-carrier protein (R10115, EC 2.3.1.179, 2.3.1.41). Catalysed by 3-oxoacyl-[acyl-carrier-protein] synthase I: LZF87_02200, LZF87_02215, LZF87_02275; 3-oxoacyl-[acyl-carrier-protein] synthase II: fabF (LZF87_04000).
(3) 3-Ketoglutaryl-[acp] methyl ester => 3-Hydroxyglutaryl-[acp] methyl ester. 3-Ketoglutaryl-[acp] methyl ester + NADPH + H+ <=> 3-Hydroxyglutaryl-[acp] methyl ester + NADP+ (R10116, EC 1.1.1.100). Catalysed by 3-oxoacyl-[acyl-carrier protein] reductase: fabG (LZF87_02280), fabG (LZF87_10625).
(4) 3-Hydroxyglutaryl-[acp] methyl ester => Enoylglutaryl-[acp] methyl ester. 3-Hydroxyglutaryl-[acp] methyl ester <=> Enoylglutaryl-[acp] methyl ester + H2O (R10117, EC 4.2.1.59). Catalysed by 3-hydroxyacyl-[acyl-carrier-protein] dehydratase: LZF87_02170.
(5) Enoylglutaryl-[acp] methyl ester => Glutaryl-[acp] methyl ester. Reaction R10118. No gene is listed for this step.
(6) Glutaryl-[acp] methyl ester => 3-Ketopimeloyl-[acp] methyl ester. Glutaryl-[acp] methyl ester + Malonyl-[acyl-carrier protein] <=> 3-Ketopimeloyl-[acp] methyl ester + CO2 + Acyl-carrier protein (R10119, EC 2.3.1.179, 2.3.1.41). Catalysed by 3-oxoacyl-[acyl-carrier-protein] synthase I: LZF87_02200, LZF87_02215, LZF87_02275; 3-oxoacyl-[acyl-carrier-protein] synthase II: fabF.
(7) 3-Ketopimeloyl-[acp] methyl ester => 3-Hydroxypimeloyl-[acp] methyl ester. 3-Ketopimeloyl-[acp] methyl ester + NADPH + H+ <=> 3-Hydroxypimeloyl-[acp] methyl ester + NADP+ (R10120, EC 1.1.1.100). Catalysed by 3-oxoacyl-[acyl-carrier protein] reductase: fabG.
(8) 3-Hydroxypimeloyl-[acp] methyl ester => Enoylpimeloyl-[acp] methyl ester. 3-Hydroxypimeloyl-[acp] methyl ester <=> Enoylpimeloyl-[acp] methyl ester + H2O (R10121, EC 4.2.1.59). Catalysed by 3-hydroxyacyl-[acyl-carrier-protein] dehydratase: LZF87_02170.
(9) Enoylpimeloyl-[acp] methyl ester => Pimeloyl-[acyl-carrier protein] methyl ester. Reaction R10122. No gene is listed for this step.
(10) Pimeloyl-[acyl-carrier protein] methyl ester => Pimeloyl-[acyl-carrier protein]. Reaction R09725. No gene is listed for this step.

Pantothenate biosynthesis, valine/L-aspartate => pantothenate (module M00119, partly present):
(1) L-Valine <=> 3-Methyl-2-oxobutanoic acid. L-Valine + 2-Oxoglutarate <=> 3-Methyl-2-oxobutanoic acid + L-Glutamate (R01214, EC 2.6.1.42). Catalysed by branched-chain amino acid aminotransferase: LZF87_00370, LZF87_11765, LZF87_14505.
(2) 3-Methyl-2-oxobutanoic acid => 2-Dehydropantoate. 5,10-Methylenetetrahydrofolate + 3-Methyl-2-oxobutanoic acid + H2O <=> Tetrahydrofolate + 2-Dehydropantoate (R01226, EC 2.1.2.11). Catalysed by 3-methyl-2-oxobutanoate hydroxymethyltransferase: panB (LZF87_09530).
(3) 2-Dehydropantoate => (R)-Pantoate. Reaction R02472. No gene is listed for this step.
(4) New starting compound: L-Aspartate => beta-Alanine. L-Aspartate <=> beta-Alanine + CO2 (R00489, EC 4.1.1.11). Catalysed by aspartate 1-decarboxylase: LZF87_02530.
(5) (R)-Pantoate + beta-Alanine => Pantothenate. ATP + (R)-Pantoate + beta-Alanine <=> AMP + Diphosphate + Pantothenate (R02473, EC 6.3.2.1). Catalysed by pantoate--beta-alanine ligase: panC (LZF87_02525).

C1-unit interconversion, prokaryotes (module M00140, partly present):
(1) Tetrahydrofolate => 5,10-Methylenetetrahydrofolate. 5,10-Methylenetetrahydrofolate + Glycine + H2O <=> Tetrahydrofolate + L-Serine (R00945, EC 2.1.2.1). Catalysed by glycine hydroxymethyltransferase: LZF87_12080.
(2) 5,10-Methylenetetrahydrofolate <=> 5,10-Methenyltetrahydrofolate. 5,10-Methylenetetrahydrofolate + NADP+ <=> 5,10-Methenyltetrahydrofolate + NADPH (R01220, EC 1.5.1.5). Catalysed by methylenetetrahydrofolate dehydrogenase (NADP+) / methenyltetrahydrofolate cyclohydrolase: LZF87_06900.
(3) 5,10-Methenyltetrahydrofolate <=> 10-Formyltetrahydrofolate. 5,10-Methenyltetrahydrofolate + H2O <=> 10-Formyltetrahydrofolate + H+ (R01655, EC 3.5.4.9). Catalysed by methylenetetrahydrofolate dehydrogenase (NADP+) / methenyltetrahydrofolate cyclohydrolase: LZF87_06900.
(4) 10-Formyltetrahydrofolate => Tetrahydrofolate. Reaction R00943. No gene is listed for this step.

Further reactions:
* 2-Methoxy-6-all-trans-polyprenyl-1,4-benzoquinol => 5-Methoxy-2-methyl-3-(all-trans-polyprenyl)benzene-1,4-diol. S-Adenosyl-L-methionine + 2-Methoxy-6-all-trans-polyprenyl-1,4-benzoquinol <=> S-Adenosyl-L-homocysteine + 5-Methoxy-2-methyl-3-(all-trans-polyprenyl)benzene-1,4-diol (R09737, EC 2.1.1.201). Catalysed by demethylmenaquinone methyltransferase / 2-methoxy-6-polyprenyl-1,4-benzoquinol methylase: ubiE.
* Coproporphyrin III => Fe-coproporphyrin III. Fe-coproporphyrin III + 2 H+ <=> Coproporphyrin III + Fe2+ (R11329, EC 4.99.1.9). Catalysed by protoporphyrin/coproporphyrin ferrochelatase: hemH.
* D-Fructose 6-phosphate => D-Mannose 6-phosphate. D-Mannose 6-phosphate <=> D-Fructose 6-phosphate (R00772, EC 5.3.1.8). Catalysed by mannose-6-phosphate isomerase: LZF87_06765.
* UDP-glucose => UDP-glucuronate. UDP-glucose + H2O + 2 NAD+ <=> UDP-glucuronate + 2 NADH + 2 H+ (R00286, EC 1.1.1.22). Catalysed by UDPglucose 6-dehydrogenase: LZF87_06420.
* 2-Oxo-3-hydroxy-4-phosphobutanoate <=> O-Phospho-4-hydroxy-L-threonine. O-Phospho-4-hydroxy-L-threonine + 2-Oxoglutarate <=> 2-Oxo-3-hydroxy-4-phosphobutanoate + L-Glutamate (R05085, EC 2.6.1.52). Catalysed by phosphoserine aminotransferase: serC (LZF87_08420).
* 3-Amino-2-oxopropyl phosphate => Pyridoxine phosphate. 3-Amino-2-oxopropyl phosphate + 1-Deoxy-D-xylulose 5-phosphate <=> Pyridoxine phosphate + Orthophosphate + 2 H2O (R05838, EC 2.6.99.2). Catalysed by pyridoxine 5-phosphate synthase: LZF87_01390.
* Pyridoxine phosphate => Pyridoxal phosphate. Pyridoxine phosphate + Oxygen <=> Hydrogen peroxide + Pyridoxal phosphate (R00278, EC 1.4.3.5). Catalysed by pyridoxamine 5'-phosphate oxidase: pdxH (LZF87_10905).
* Thiamine => Thiamin diphosphate. ATP + Thiamine <=> AMP + Thiamin diphosphate (R00619, EC 2.7.6.2). Catalysed by thiamine pyrophosphokinase: LZF87_13480.
* 8-Amino-7-(carboxyamino)nonanoate => Dethiobiotin. 8-Amino-7-(carboxyamino)nonanoate + ATP <=> Dethiobiotin + ADP + Orthophosphate (R12934, EC 6.3.3.3). Catalysed by dethiobiotin synthetase: bioD.
* Chorismate => 4-Amino-4-deoxychorismate. Chorismate + L-Glutamine <=> 4-Amino-4-deoxychorismate + L-Glutamate (R01716, EC 2.6.1.85). Catalysed by para-aminobenzoate synthetase component I: LZF87_09460.
* Heme => Heme O. Heme + H2O + trans,trans-Farnesyl diphosphate <=> Heme O + Diphosphate (R07411, EC 2.5.1.141). Catalysed by heme o synthase: cyoE (LZF87_01545).
* Heme O => Heme A. Heme O + H2O + 2 Acceptor <=> Heme A + 2 Reduced acceptor (R07412, EC 1.17.99.9). Catalysed by heme a synthase: LZF87_07610.
* GTP => 7,8-Dihydroneopterin 3'-triphosphate. GTP + H2O <=> 7,8-Dihydroneopterin 3'-triphosphate + Formate (R00424, EC 3.5.4.16). Catalysed by GTP cyclohydrolase IA: folE (LZF87_08025).
* 7,8-Dihydroneopterin 3'-triphosphate => 6-Pyruvoyltetrahydropterin. 7,8-Dihydroneopterin 3'-triphosphate <=> 6-Pyruvoyltetrahydropterin + Triphosphate (R04286, EC 4.2.3.12). Catalysed by 6-pyruvoyltetrahydropterin/6-carboxytetrahydropterin synthase: LZF87_02420, LZF87_06755.
* 4-Methyl-5-(2-phosphooxyethyl)thiazole + 4-Amino-5-hydroxymethyl-2-methylpyrimidine diphosphate => Thiamin monophosphate. 4-Amino-5-hydroxymethyl-2-methylpyrimidine diphosphate + 4-Methyl-5-(2-phosphooxyethyl)thiazole <=> Diphosphate + Thiamin monophosphate (R03223, EC 2.5.1.3). Catalysed by thiamine-phosphate pyrophosphorylase: LZF87_01795, LZF87_01805.
* NAD+ => NADP+. ATP + NAD+ <=> ADP + NADP+ (R00104, EC 2.7.1.23). Catalysed by NAD+ kinase: LZF87_01400.
* Dihydrofolate <=> Folate. Dihydrofolate + NAD+ <=> Folate + NADH + H+ (R02235, EC 1.5.1.3). Catalysed by dihydrofolate reductase: LZF87_05320.
* Folate => Tetrahydrofolate. Tetrahydrofolate + 2 NAD+ <=> Folate + 2 NADH + 2 H+ (R00937, EC 1.5.1.3). Catalysed by dihydrofolate reductase: LZF87_05320.
* Tetrahydrofolate <=> THF-L-glutamate. ATP + Tetrahydrofolate + L-Glutamate <=> ADP + Orthophosphate + THF-L-glutamate (R00942, EC 6.3.2.17). Catalysed by dihydrofolate synthase / folylpolyglutamate synthase: LZF87_05755.
* Folate => Tetrahydrofolate. Tetrahydrofolate + 2 NADP+ <=> Folate + 2 NADPH + 2 H+ (R00940, EC 1.5.1.3). Catalysed by dihydrofolate reductase: LZF87_05320.
* Dihydrofolate <=> Folate. Dihydrofolate + NADP+ <=> Folate + NADPH + H+ (R02236, EC 1.5.1.3). Catalysed by dihydrofolate reductase: LZF87_05320.
* 4-Amino-5-hydroxymethyl-2-methylpyrimidine => 4-Amino-2-methyl-5-(phosphooxymethyl)pyrimidine. ATP + 4-Amino-5-hydroxymethyl-2-methylpyrimidine <=> ADP + 4-Amino-2-methyl-5-(phosphooxymethyl)pyrimidine (R03471, EC 2.7.1.49). Catalysed by hydroxymethylpyrimidine/phosphomethylpyrimidine kinase: LZF87_01800.
* Enzyme N6-(dihydrolipoyl)lysine <=> Enzyme N6-(lipoyl)lysine. Enzyme N6-(dihydrolipoyl)lysine + NAD+ <=> Enzyme N6-(lipoyl)lysine + NADH + H+ (R07618, EC 1.8.1.4). Catalysed by dihydrolipoyl dehydrogenase: lpdA (LZF87_09430), lpdA (LZF87_11450).
* L-Methionine => S-Adenosyl-L-methionine. Orthophosphate + Diphosphate + S-Adenosyl-L-methionine <=> ATP + L-Methionine + H2O (R00177, EC 2.5.1.6). Catalysed by S-adenosylmethionine synthetase: metK (LZF87_05450).
* Cob(I)alamin => Cobamide coenzyme. ATP + Cob(I)alamin <=> Triphosphate + Cobamide coenzyme (R01492, EC 2.5.1.17). Catalysed by cob(I)alamin adenosyltransferase: LZF87_07295.
* 3-(4-Hydroxyphenyl)pyruvate => Homogentisate. 3-(4-Hydroxyphenyl)pyruvate + Oxygen <=> Homogentisate + CO2 (R02521, EC 1.13.11.27). Catalysed by 4-hydroxyphenylpyruvate dioxygenase: hppD (LZF87_02665).
* L-Cysteine => [Enzyme]-S-sulfanylcysteine. [Enzyme]-cysteine + L-Cysteine <=> [Enzyme]-S-sulfanylcysteine + L-Alanine (R07460, EC 2.8.1.7). Catalysed by cysteine desulfurase: LZF87_11480.
* 7,8-Dihydrobiopterin => Tetrahydrobiopterin. Tetrahydrobiopterin + NADP+ <=> 7,8-Dihydrobiopterin + NADPH + H+ (R11765, EC 1.5.1.3). Catalysed by dihydrofolate reductase: LZF87_05320.
* THF-polyglutamate <=> THF-polyglutamate. ATP + THF-polyglutamate(n) + L-Glutamate <=> ADP + Orthophosphate + THF-polyglutamate(n+1) (R04241, EC 6.3.2.17). Catalysed by dihydrofolate synthase / folylpolyglutamate synthase: LZF87_05755.

Modules complete in this genome:
* Adenine ribonucleotide biosynthesis, IMP => ADP,ATP (M00049)
* Pyrimidine ribonucleotide biosynthesis, UMP => UDP/UTP,CDP/CTP (M00052)
* NAD biosynthesis, aspartate => quinolinate => NAD (M00115)
* Coenzyme A biosynthesis, pantothenate => CoA (M00120)
* Heme biosynthesis, plants and bacteria, glutamate => heme (M00121)
* Biotin biosynthesis, pimeloyl-ACP/CoA => biotin (M00123)
* Siroheme biosynthesis, glutamyl-tRNA => siroheme (M00846)
* Lipoic acid biosynthesis, plants and bacteria, octanoyl-ACP => dihydrolipoyl-E2/H (M00881)
